Thiamine metabolism in an organism or community that the file does not name
Subsystem of 548480.3.PATRIC.KEGGprot.bhi (csbl/cdifficile_diet_interactions), a genome-scale metabolic model of an organism or community that the file does not name. It holds 8 reactions and 8 genes.
The model file names no subsystems; reactions are grouped by the subsystem or pathway that their identifiers have in BiGG, VMH, KEGG or MetaCyc, so a group may be only a fragment of its pathway.
Gene identifiers with a prefix, such as blj:BLD_0131, appear to be sequence matches in KEGG and can belong to other species.

- Toxopyrimidine + ATP ⇌ ADP + H+ + 4-Amino-5-phosphomethyl-2-methylpyrimidine in the cytosol. Hydroxymethylpyrimidine Kinase (Phosphorylating) (EC 2.7.1.49), encoded by blj:BLD_0131.
- 4-Amino-5-phosphomethyl-2-methylpyrimidine + ATP ⇌ 4-Amino-2-methyl-5-diphosphomethylpyrimidine + ADP in the cytosol. Hydroxymethylpyrimidine Phosphokinase (EC 2.7.4.7), encoded by blj:BLD_0131.
- 4-Methyl-5--2-phosphoethyl-thiazole + H+ + 4-Amino-2-methyl-5-diphosphomethylpyrimidine ⇌ PPi + Thiamine phosphate in the cytosol. Tmp-Ppase (EC 2.5.1.3), encoded by pbk:Back11_63430.
- Thiamine phosphate + H2O → Thiamin + Phosphate + H+ in the cytosol. Rxnqt-4191.D (EC 3.1.3.-, 3.1.3.100, 3.1.3.2), encoded by psuu:Psuf_007680 or llm:llmg_1854.
- ATP + Thiamin ⇌ AMP + TPP + H+ in the cytosol. Thiamine Pyrophosphokinase (EC 2.7.6.2), encoded by blj:BLD_0230 or apv:Apar_0864.
- H2O + TPP ⇌ Phosphate + H+ + Thiamine phosphate in the cytosol. Thiamin Diphosphate Phosphohydrolase (EC 3.6.1.15), encoded by psuu:Psuf_007680.
- Pyruvate + H+ + Glyceraldehyde3-phosphate → CO2 + 1-deoxy-D-xylulose5-phosphate in the cytosol. 1-Deoxy-D-Xylulose-5-Phosphate Synthase (EC 2.2.1.7), encoded by blj:BLD_0889.
- 4-Methyl-5--2-hydroxyethyl-thiazole + ATP ⇌ ADP + H+ + 4-Methyl-5--2-phosphoethyl-thiazole in the cytosol. Hydroxyethylthiazole Kinase (EC 2.7.1.50), encoded by blb:BBMN68_162.

Genes: blj:BLD_0131, psuu:Psuf_007680, llm:llmg_1854, blj:BLD_0889, pbk:Back11_63430, blj:BLD_0230, apv:Apar_0864, blb:BBMN68_162